One subsystem of blankName (saracardoso/Metabolic_Models), a genome-scale metabolic model of Homo sapiens: 8 reactions and 205 genes.

1. MAR07624, EC 3.2.2.19
   [protein]-omega-N-(ADP-D-ribosyl)-L-arginine + H2O => [protein]-L-arginine + ADP-ribose  (cytosol)
   Genes: ADPRH Closed in the default model.

2. MAR07622, EC 3.5.3.15
   [protein]-L-arginine + H2O => [protein]-L-citrulline + NH4+  (cytosol)
   Genes: PADI2 or PADI3 or PADI1 or PADI4 or PADI6 Closed in the default model.

3. MAR09735
   [protein]-L-citrulline + H2O => [protein] + citrulline  (cytosol) Closed in the default model.

4. MAR07282
   [protein] + asparagine => [protein]-L-asparagine + H2O  (cytosol) Closed in the default model.

5. MAR07621
   [protein] + arginine => [protein]-L-arginine + H2O  (cytosol) Closed in the default model.

6. MAR07626, EC 3.2.2.19
   H2O + N(omega)-(ADP-D-ribosyl)-L-arginine => ADP-ribose + arginine  (cytosol)
   Genes: ADPRH Closed in the default model.

7. MAR07617, EC 2.7.10.1, 2.7.10.2, 2.7.12.1, 2.7.12.2
   [protein]-L-tyrosine + ATP => [protein]-tyrosine-phosphate + ADP + H+  (cytosol)
   Genes: (ERBB2 and EGFR) or (MAP2K2 and MAP2K1) or (PTK2B and EPHA1 and LCK) or (FLT4 and KDR) or FGR or MATK or DYRK4 or BTK or FYN or CLK1 or INSRR or MUSK or MAP2K3 or EPHA3 or ROS1 or STYK1 or TNK2 or LTK or ERBB3 or MAP2K4 or TIE1 or FGFR2 or FGFR3 or TESK2 or EPHA8 or TXK or MAP2K7 or FGFR1 or EPHA6 or TYRO3 or JAK2 or ABL1 or PTK6 or HCK or BMX or FLT1 or CSK or DYRK1B or TYK2 or JAK3 or MET or EPHB6 or TESK1 or MAP2K6 or FRK or PTK7 or TTK or CLK4 or ITK or PDGFRB or ZAP70 or EPHA4 or TEK or FLT3 or SRMS or DYRK2 or EPHB2 or PDGFRA or EPHA7 or TEC or BLK or MAP2K5 or IGF1R or NTRK3 or LMTK3 or EPHA2 or ABL2 or DYRK3 or EPHA5 or NTRK2 or FER or MERTK or EPHB1 or KIT or DYRK1A or FGFR4 or JAK1 or DDR2 or RYK or MST1R or LMTK2 or SYK or RET or AXL or SPRYD3 or PBK or ROR2 or PTK2 or ALK or INSR or PEAK1 or TNK1 or YES1 or CLK2 or ERBB4 or CLK3 or FES or CSF1R or EPHB3 or EPHA10 or ROR1 or EPHB4 or SRC or NTRK1 or DDR1 or INSL3 or LYN or PRAG1 Closed in the default model.

8. MAR07618, EC 3.1.3.48
   [protein]-tyrosine-phosphate + H2O => [protein]-L-tyrosine + Pi  (cytosol)
   Genes: PTPRN or PTPRU or EYA2 or PTPN3 or PTPN21 or PTPN18 or PTPN23 or CDC14A or DUSP13B or PTPRH or PTPRC or CDC14B or DUSP12 or SSH1 or PTPN4 or MTMR3 or CDKN3 or CDC25B or EYA1 or PTPRS or PTPRZ1 or DUSP3 or PTPMT1 or PTPN5 or DUSP16 or PTPN6 or PTP4A1 or EYA4 or EPM2A or DUSP22 or DNAJC6 or DUSP1 or DUSP4 or PTPRB or PTPN12 or STYXL1 or DUSP9 or PTPRE or PTPRA or DUSP26 or PTPN22 or DUSP5 or DUSP6 or SSH2 or PTPRF or DUSP10 or ACP1 or PTPN7 or DUSP11 or PTPRG or PTPRJ or DUSP15 or PTPRO or PTPN14 or PTPRK or PTPRR or PTPRD or PTPRN2 or DUSP2 or PTPDC1 or EYA3 or CDC25C or DUSP23 or DUSP19 or PTPN13 or CDC25A or DUSP7 or DUSP18 or PTPN9 or FRMPD2 or SSH3 or PTPRM or PTPN2 or PTPN11 or PTP4A2 or PTP4A3 or DUSP8 or DUSP28 or DUSP29 or DUSP21 or PTPRT or PTPN1 or STYXL2 or CHMP4A or TPTE or DUSP14 Closed in the default model.

Genes: ERBB2, EGFR, MAP2K2, MAP2K1, PTK2B, EPHA1, LCK, FLT4, KDR, FGR, MATK, DYRK4, BTK, FYN, CLK1, INSRR, MUSK, MAP2K3, EPHA3, ROS1, STYK1, TNK2, LTK, ERBB3, MAP2K4, TIE1, FGFR2, FGFR3, TESK2, EPHA8, TXK, MAP2K7, FGFR1, EPHA6, TYRO3, JAK2, ABL1, PTK6, HCK, BMX, FLT1, CSK, DYRK1B, TYK2, JAK3, MET, EPHB6, TESK1, MAP2K6, FRK, PTK7, TTK, CLK4, ITK, PDGFRB, ZAP70, EPHA4, TEK, FLT3, SRMS, DYRK2, EPHB2, PDGFRA, EPHA7, TEC, BLK, MAP2K5, IGF1R, NTRK3, LMTK3, EPHA2, ABL2, DYRK3, EPHA5, NTRK2, FER, MERTK, EPHB1, KIT, DYRK1A, FGFR4, JAK1, DDR2, RYK, MST1R, LMTK2, SYK, RET, AXL, SPRYD3, PBK, ROR2, PTK2, ALK, INSR, PEAK1, TNK1, YES1, CLK2, ERBB4, CLK3, FES, CSF1R, EPHB3, EPHA10, ROR1, EPHB4, SRC, NTRK1, DDR1, INSL3, LYN, PRAG1, PTPRN, PTPRU, EYA2, PTPN3, PTPN21, PTPN18, PTPN23, CDC14A, DUSP13B, PTPRH, PTPRC, CDC14B, DUSP12, SSH1, PTPN4, MTMR3, CDKN3, CDC25B, EYA1, PTPRS, PTPRZ1, DUSP3, PTPMT1, PTPN5, DUSP16, PTPN6, PTP4A1, EYA4, EPM2A, DUSP22, DNAJC6, DUSP1, DUSP4, PTPRB, PTPN12, STYXL1, DUSP9, PTPRE, PTPRA, DUSP26, PTPN22, DUSP5, DUSP6, SSH2, PTPRF, DUSP10, ACP1, PTPN7, DUSP11, PTPRG, PTPRJ, DUSP15, PTPRO, PTPN14, PTPRK, PTPRR, PTPRD, PTPRN2, DUSP2, PTPDC1, EYA3, CDC25C, DUSP23, DUSP19, PTPN13, CDC25A, DUSP7, DUSP18, PTPN9, FRMPD2, SSH3, PTPRM, PTPN2, PTPN11, PTP4A2, PTP4A3, DUSP8, DUSP28, DUSP29, DUSP21, PTPRT, PTPN1, STYXL2, CHMP4A, TPTE, DUSP14, PADI2, PADI3, PADI1, PADI4, PADI6, ADPRH

Subsystem: Protein modification